AGORA2 Sarcina nov ERR1204023: Glycine, serine, alanine, and threonine metabolism
Organism: Sarcina nov ERR1204023
9 reactions and 11 genes.

1. aspartate-semialdehyde dehydrogenase, EC 1.2.1.11
   L-Aspartate 4-semialdehyde + NADP+ + phosphate <-> 4-Phospho-L-aspartate + H+ + NADPH  (cytosol)
   Genes: ERR1204023.contigs.RAST.CDS.1978
   MetaNetX MNXR832

2. aspartate kinase, EC 2.7.2.4
   L-aspartate + ATP <-> 4-Phospho-L-aspartate + ADP  (cytosol)
   Genes: ERR1204023.contigs.RAST.CDS.1833
   MetaNetX MNXR861

3. Choline sulfate sulfohydrolase, EC 3.1.6.6
   Choline sulfate + H2O -> Choline + H+ + sulfate  (cytosol)
   Genes: ERR1204023.contigs.RAST.CDS.526
   MetaNetX MNXR1156

4. 3-Phospho-D-glycerateNAD+ 2-oxidoreductase, EC 1.1.1.95
   3-Phospho-D-glycerate + NAD+ <-> 3-phosphonatooxypyruvate(3-) + H+ + NADH  (cytosol)
   Genes: ERR1204023.contigs.RAST.CDS.187
   MetaNetX MNXR4184

5. Phosphoserine Phosphatase (L-Serine), EC 3.1.3.3
   H2O + O-Phospho-L-serine -> phosphate + L-serine  (cytosol)
   Genes: ERR1204023.contigs.RAST.CDS.1360 or ERR1204023.contigs.RAST.CDS.511 or ERR1204023.contigs.RAST.CDS.2617
   Rhea 21211; KEGG R00582; MetaNetX MNXR103260

6. glycine hydroxymethyltransferase
   L-serine + 5,6,7,8-Tetrahydrofolate -> Glycine + H2O + 5,10-Methylenetetrahydrofolate  (cytosol)
   Genes: ERR1204023.contigs.RAST.CDS.2489

7. serine-pyruvate aminotransferase, EC 2.6.1.51
   Pyruvate + L-serine <-> L-alanine + 3-hydroxypyruvate  (cytosol)
   Genes: ERR1204023.contigs.RAST.CDS.188 and unknown gene
   KEGG R00585; MetaNetX MNXR104504

8. sarcosine oxidase, EC 1.5.3.1
   H2O + O2 + Sarcosine -> formaldehyde + Glycine + Hydrogen peroxide  (cytosol)
   Genes: ERR1204023.contigs.RAST.CDS.1440 and unknown gene
   MetaNetX MNXR4772

9. L-Threonine Deaminase, EC 4.3.1.19
   L-threonine -> 2-Oxobutanoate + Ammonium  (cytosol)
   Genes: ERR1204023.contigs.RAST.CDS.1367
   KEGG R00996; MetaNetX MNXR104714

Genes: ERR1204023.contigs.RAST.CDS.1978, ERR1204023.contigs.RAST.CDS.1833, ERR1204023.contigs.RAST.CDS.526, ERR1204023.contigs.RAST.CDS.2489, ERR1204023.contigs.RAST.CDS.187, ERR1204023.contigs.RAST.CDS.1360, ERR1204023.contigs.RAST.CDS.511, ERR1204023.contigs.RAST.CDS.2617, ERR1204023.contigs.RAST.CDS.1440, ERR1204023.contigs.RAST.CDS.188, ERR1204023.contigs.RAST.CDS.1367